A KEGG organism pathway
Organism: Roseovarius sp. THAF27 (Prokaryotes > Bacteria > Alphaproteobacteria > Roseovarius)
The steps and any description are KEGG's general ones. This genome's genes are matched to them by orthology.

[Reaction sequence 1]
Step 1: beta-D-Glucose 6-phosphate => D-Glucono-1,5-lactone 6-phosphate. beta-D-Glucose 6-phosphate + NADP+ <=> D-Glucono-1,5-lactone 6-phosphate + NADPH + H+ (R02736, EC 1.1.1.363, 1.1.1.49). Catalysed by glucose-6-phosphate 1-dehydrogenase: zwf (FIU89_10740). Alternatively: beta-D-Glucose 6-phosphate + NAD+ <=> D-Glucono-1,5-lactone 6-phosphate + NADH + H+ (R10907, EC 1.1.1.363). Catalysed by glucose-6-phosphate 1-dehydrogenase: zwf.
Step 2: D-Glucono-1,5-lactone 6-phosphate => 6-Phospho-D-gluconate. D-Glucono-1,5-lactone 6-phosphate + H2O <=> 6-Phospho-D-gluconate (R02035, EC 3.1.1.31). Catalysed by 6-phosphogluconolactonase: pgl (FIU89_10735).
Step 3: 6-Phospho-D-gluconate => D-Ribulose 5-phosphate. 6-Phospho-D-gluconate + NADP+ <=> D-Ribulose 5-phosphate + CO2 + NADPH + H+ (R01528, EC 1.1.1.44). Catalysed by 6-phosphogluconate dehydrogenase: gntZ (FIU89_03085). Alternatively: 6-Phospho-D-gluconate + NAD+ <=> D-Ribulose 5-phosphate + CO2 + NADH + H+ (R10221, EC 1.1.1.343). Catalysed by 6-phosphogluconate dehydrogenase: gntZ.
Step 4: D-Ribulose 5-phosphate <=> D-Xylulose 5-phosphate (R01529, EC 5.1.3.1). Catalysed by ribulose-phosphate 3-epimerase: rpe (FIU89_17810).
Step 5: From the product of step 3: D-Ribulose 5-phosphate <=> D-Ribose 5-phosphate. D-Ribose 5-phosphate <=> D-Ribulose 5-phosphate (R01056, EC 5.3.1.6). Catalysed by ribose 5-phosphate isomerase A: rpiA (FIU89_00230).
Step 6: D-Ribose 5-phosphate + D-Xylulose 5-phosphate <=> Sedoheptulose 7-phosphate + D-Glyceraldehyde 3-phosphate. Sedoheptulose 7-phosphate + D-Glyceraldehyde 3-phosphate <=> D-Ribose 5-phosphate + D-Xylulose 5-phosphate (R01641, EC 2.2.1.1). Catalysed by transketolase: tktA (FIU89_11615).
Step 7: Sedoheptulose 7-phosphate + D-Glyceraldehyde 3-phosphate <=> D-Erythrose 4-phosphate + D-Fructose 6-phosphate (R08575, EC 2.2.1.2). Catalysed by transaldolase: tal (FIU89_04160).
Step 8: D-Erythrose 4-phosphate + D-Xylulose 5-phosphate <=> D-Fructose 6-phosphate + D-Glyceraldehyde 3-phosphate. D-Fructose 6-phosphate + D-Glyceraldehyde 3-phosphate <=> D-Erythrose 4-phosphate + D-Xylulose 5-phosphate (R01067, EC 2.2.1.1). Catalysed by transketolase: tktA.
Step 9: D-Fructose 6-phosphate <=> alpha-D-Glucose 6-phosphate. alpha-D-Glucose 6-phosphate <=> D-Fructose 6-phosphate (R13199, EC 5.3.1.9). Catalysed by glucose-6-phosphate isomerase: pgi (FIU89_10730).
Step 10: alpha-D-Glucose 6-phosphate <=> beta-D-Glucose 6-phosphate (R02739, EC 5.3.1.9). Catalysed by glucose-6-phosphate isomerase: pgi.

[Further reactions]
- D-Fructose 1,6-bisphosphate <=> D-Glyceraldehyde 3-phosphate. D-Fructose 1,6-bisphosphate <=> Glycerone phosphate + D-Glyceraldehyde 3-phosphate (R01068, EC 4.1.2.13). Catalysed by fructose-bisphosphate aldolase, class I: fda (FIU89_12800).
- D-Ribose 5-phosphate <=> 5-Phospho-alpha-D-ribose 1-diphosphate. ATP + D-Ribose 5-phosphate <=> AMP + 5-Phospho-alpha-D-ribose 1-diphosphate (R01049, EC 2.7.6.1). Catalysed by ribose-phosphate pyrophosphokinase: prs (FIU89_02965).
- D-Fructose 1,6-bisphosphate => D-Fructose 6-phosphate. D-Fructose 1,6-bisphosphate + H2O <=> D-Fructose 6-phosphate + Orthophosphate (R00762, EC 3.1.3.11). Catalysed by fructose-1,6-bisphosphatase II / sedoheptulose-1,7-bisphosphatase: glpX (FIU89_14645).
- alpha-D-Glucose 6-phosphate <=> beta-D-Fructose 6-phosphate (R02740, EC 5.3.1.9). Catalysed by glucose-6-phosphate isomerase: pgi.
- D-Glycerate => 2-Phospho-D-glycerate. D-Glycerate + ATP <=> 2-Phospho-D-glycerate + ADP (R08572, EC 2.7.1.165). Catalysed by glycerate 2-kinase: ttuD (FIU89_19400).
- D-Ribose <=> D-Ribose 5-phosphate. ATP + D-Ribose <=> ADP + D-Ribose 5-phosphate (R01051, EC 2.7.1.15). Catalysed by ribokinase: rbsK (FIU89_20440).
- alpha-D-Ribose 1-phosphate <=> D-Ribose 5-phosphate (R01057, EC 5.4.2.2, 5.4.2.7). Catalysed by phosphopentomutase: deoB (FIU89_04550); phosphomannomutase / phosphoglucomutase: algC (FIU89_01735).
- 2-Deoxy-D-ribose 1-phosphate <=> 2-Deoxy-D-ribose 5-phosphate (R02749, EC 5.4.2.7). Catalysed by phosphopentomutase: deoB.
- 2-Deoxy-D-ribose 5-phosphate <=> D-Glyceraldehyde 3-phosphate. 2-Deoxy-D-ribose 5-phosphate <=> D-Glyceraldehyde 3-phosphate + Acetaldehyde (R01066, EC 4.1.2.4). Catalysed by deoxyribose-phosphate aldolase: deoC (FIU89_14515).
- Deoxyribose <=> 2-Deoxy-D-ribose 5-phosphate. 2-Deoxy-D-ribose 5-phosphate + ADP <=> Deoxyribose + ATP (R02750, EC 2.7.1.15). Catalysed by ribokinase: rbsK.
- D-Ribose 1,5-bisphosphate => 5-Phospho-alpha-D-ribose 1-diphosphate. D-Ribose 1,5-bisphosphate + ATP <=> 5-Phospho-alpha-D-ribose 1-diphosphate + ADP (R06836, EC 2.7.4.23). Catalysed by ribose 1,5-bisphosphokinase: phnN (FIU89_16770).

Name of this pathway: Pentose phosphate pathway - Roseovarius sp. THAF27
KEGG pathway roh00030
Class: Metabolism > Carbohydrate metabolism

[Modules complete in this genome]
- Pentose phosphate pathway (Pentose phosphate cycle) (M00004)
- PRPP biosynthesis, ribose-5P => PRPP (M00005)
- Pentose phosphate pathway, oxidative phase, glucose-6P => ribulose-5P (M00006)
- Pentose phosphate pathway, non-oxidative phase, fructose-6P => ribose-5P (M00007)
